SRR22360833_bin.26 (ParkinsonLab/Chicken_microbiome): guanosine nucleotides degradation III
Organism: an organism or community that the file does not name
3 reactions and 1 gene.
The model file names no subsystems; reactions are grouped by the subsystem or pathway that their identifiers have in BiGG, VMH, KEGG or MetaCyc, so a group may be only a fragment of its pathway.

1. Deoxyguanosine:orthophosphate ribosyltransferase (rxn01446_c0), EC 2.4.2.2, 2.4.2.4
   Phosphate + Deoxyguanosine <-> deoxyribose-1-phosphate + Guanine  (cytosol)
   Genes: k141_7285_7861_9021

2. deoxyuridine:orthophosphate 2-deoxy-D-ribosyltransferase (rxn01799_c0), EC 2.4.2.2, 2.4.2.4
   Phosphate + Deoxyuridine <-> deoxyribose-1-phosphate + Uracil  (cytosol)
   Genes: k141_7285_7861_9021

3. Deoxyinosine:orthophosphate ribosyltransferase (rxn01985_c0), EC 2.4.2.2, 2.4.2.4
   Phosphate + Deoxyinosine <-> deoxyribose-1-phosphate + HYXN  (cytosol)
   Genes: k141_7285_7861_9021